Esicyc (sthiele/pyasp): vitamin E biosynthesis (tocopherols)
Organism: an organism or community that the file does not name
6 reactions.
The model file names no subsystems; reactions are grouped by the subsystem or pathway that their identifiers have in BiGG, VMH, KEGG or MetaCyc, so a group may be only a fragment of its pathway.

1. rxn07331
   H+: H + homogentisate: C8H7O4 + phytyl diphosphate: C20H39O7P2 <-> 2-methyl-6-phytyl-1,4-benzoquinol: C27H46O2 + CO2: CO2 + diphosphate: HO7P2  (CCO-CYTOSOL)

2. rxn07334
   2-methyl-6-phytyl-1,4-benzoquinol: C27H46O2 <-> delta-tocopherol: C27H46O2  (CCO-CYTOSOL)

3. rxn07335
   delta-tocopherol: C27H46O2 + S-adenosyl-L-methionine: C15H23N6O5S <-> H+: H + beta-tocopherol: C28H48O2 + S-adenosyl-L-homocysteine: C14H20N6O5S  (CCO-CYTOSOL)

4. rxn07332
   2-methyl-6-phytyl-1,4-benzoquinol: C27H46O2 + S-adenosyl-L-methionine: C15H23N6O5S <-> H+: H + 2,3-dimethyl-6-phytyl-1,4-benzoquinol: C28H48O2 + S-adenosyl-L-homocysteine: C14H20N6O5S  (CCO-CYTOSOL)

5. S-adenosyl-L-methionine:gamma-tocopherol 5-O-methyltransferase
   gamma-tocopherol: C28H48O2 + S-adenosyl-L-methionine: C15H23N6O5S <-> H+: H + S-adenosyl-L-homocysteine: C14H20N6O5S + alpha-tocopherol: C29H50O2  (CCO-CYTOSOL)

6. rxn07333
   2,3-dimethyl-6-phytyl-1,4-benzoquinol: C28H48O2 <-> gamma-tocopherol: C28H48O2  (CCO-CYTOSOL)